One subsystem of Capsella_grandiflora_SEED_model (dengxiao01/model_contorl), a genome-scale metabolic model of Capsella grandiflora: 21 reactions and 21 genes.
The model file names no subsystems; reactions are grouped by the subsystem or pathway that their identifiers have in BiGG, VMH, KEGG or MetaCyc, so a group may be only a fragment of its pathway.

1. L-Tyrosine:2-oxoglutarate aminotransferase, EC 2.6.1.1, 2.6.1.5, 2.6.1.57
   2-Oxoglutarate + L-Tyrosine <=> L-Glutamate + p-hydroxyphenylpyruvate  (cytosol_0)
   Genes: Cagra.12385s0005.1 or Cagra.7526s0002.1 or Cagra.3217s0008.1 or Cagra.1393s0003.1 or Cagra.1670s0022.1 or Cagra.1268s0045.1

2. 4 Hydroxyphenylpyruvate oxygen oxidoreductase hydroxylating decarboxylating, EC 1.13.11.27
   O2 + p-hydroxyphenylpyruvate => CO2 + Homogentisate  (cytosol_0)
   Genes: Cagra.1671s0286.1

3. L-Tyrosine:2-oxoglutarate aminotransferase, EC 2.6.1.1, 2.6.1.5, 2.6.1.57
   2-Oxoglutarate + L-Tyrosine <=> L-Glutamate + p-hydroxyphenylpyruvate  (stroma_0)
   Genes: (Cagra.12385s0005.1 or Cagra.7526s0002.1 or Cagra.3217s0008.1 or Cagra.1393s0003.1 or Cagra.1670s0022.1 or Cagra.1268s0045.1) or Cagra.4006s0035.1 or (Cagra.4622s0006.1 or Cagra.24344s0001.1)

4. 4 Hydroxyphenylpyruvate oxygen oxidoreductase hydroxylating decarboxylating d0, EC 1.13.11.27
   O2 + p-hydroxyphenylpyruvate => CO2 + Homogentisate  (stroma_0)
   Genes: Cagra.1671s0286.1

5. all-trans-nonaprenyl-diphosphate:homogentisate nonaprenyltransferase(decarboxylating), EC 2.5.1.-, 2.5.1.117
   Homogentisate + Solanesyl diphosphate => CO2 + PPi + 2-Methyl-6-solanyl-1,4-benzoquinol  (stroma_0)
   Genes: Cagra.0430s0023.1

6. L-Tyrosine:2-oxoglutarate aminotransferase, EC 2.6.1.1, 2.6.1.5, 2.6.1.57
   2-Oxoglutarate + L-Tyrosine <=> L-Glutamate + p-hydroxyphenylpyruvate  (mitochondria_0)
   Genes: Cagra.12385s0005.1 or Cagra.7526s0002.1 or Cagra.3217s0008.1 or Cagra.1393s0003.1 or Cagra.1670s0022.1 or Cagra.1268s0045.1

7. L-Tyrosine:2-oxoglutarate aminotransferase, EC 2.6.1.1, 2.6.1.5, 2.6.1.57
   2-Oxoglutarate + L-Tyrosine <=> L-Glutamate + p-hydroxyphenylpyruvate  (peroxisome_0)
   Genes: Cagra.12385s0005.1 or Cagra.7526s0002.1 or Cagra.3217s0008.1 or Cagra.1393s0003.1 or Cagra.1670s0022.1 or Cagra.1268s0045.1

8. Chorismate hydroxymutase, EC 5.4.4.2, 5.4.99.6
   Chorismate <=> Isochorismate  (stroma_0)
   Genes: Cagra.2920s0009.1 or Cagra.0402s0056.1

9. 2 succinyl 5 enolpyruvyl 6 hydroxy 3 cyclohexene 1 carboxylate synthase d0, EC 2.2.1.9
   2-Oxoglutarate + H+ + Isochorismate => CO2 + 2-Succinyl-5-enolpyruvyl-6-hydroxy-3-cyclohexene-1-carboxylate  (stroma_0)
   Genes: Cagra.1157s0013.1

10. 2-succinyl-6-hydroxy-2,4-cyclohexadiene-1-carboxylate synthase, EC 4.2.99.20
   2-Succinyl-5-enolpyruvyl-6-hydroxy-3-cyclohexene-1-carboxylate => Pyruvate + SHCHC  (stroma_0)
   Genes: Cagra.1157s0013.1

11. 1R 6R 6 hydroxy 2 succinylcyclohexa 2 4 diene 1 carboxylate hydrolyase 2 succinylbenzoate forming d0, EC 4.2.1.113
   SHCHC => H2O + Succinylbenzoate  (stroma_0)
   Genes: Cagra.1157s0013.1

12. trans-cinnamate,NADPH:oxygen oxidoreductase (4-hydroxylating), EC 1.14.13.11
   NADPH + O2 + H+ + (E)-Cinnamate => H2O + NADP + 4-Coumarate  (cytosol_0)
   Genes: Cagra.0567s0013.1

13. 4-Coumarate:CoA ligase (AMP-forming), EC 6.2.1.12
   ATP + CoA + 4-Coumarate => PPi + AMP + H+ + 4-Coumaroyl-CoA  (cytosol_0)
   Genes: Cagra.1757s0011.1 or Cagra.1757s0012.1 or Cagra.2406s0001.1 or Cagra.2346s0024.1

14. R08767
   H2O + NAD + CoA + 4-Coumaroyl-CoA <=> NADH + Acetyl-CoA + 4-Hydroxybenzoyl-CoA  (cytosol_0)
   Genes: unknown gene

15. 4-Hydroxybenzoyl-CoA hydrolase, EC 3.1.2.23
   H2O + 4-Hydroxybenzoyl-CoA => CoA + 2 H+ + 4-Hydroxybenzoate  (cytosol_0)
   Genes: unknown gene

16. trans-cinnamate,NADPH:oxygen oxidoreductase (4-hydroxylating), EC 1.14.13.11
   NADPH + O2 + H+ + (E)-Cinnamate => H2O + NADP + 4-Coumarate  (endoplasmic_Reticulum_0)
   Genes: Cagra.0567s0013.1

17. 4 2 carboxyphenyl 4 oxobutanoyl CoA dehydratase cyclizing d0, EC 4.1.3.36
   H+ + Succinylbenzoyl-CoA => H2O + 1,4-Dihydroxy-2-naphthoyl-CoA  (stroma_0)
   Genes: Cagra.12428s0015.1

18. 1 4 dihydroxy 2 naphthoyl CoA hydrolase d0, EC 3.1.2.28
   H2O + 1,4-Dihydroxy-2-naphthoyl-CoA => CoA + H+ + 1-4-Dihydroxy-2-naphthoate  (stroma_0)
   Genes: Cagra.2257s0001.1

19. 4 2 carboxyphenyl 4 oxobutanoyl CoA dehydratase cyclizing x0, EC 4.1.3.36
   H+ + Succinylbenzoyl-CoA => H2O + 1,4-Dihydroxy-2-naphthoyl-CoA  (peroxisome_0)
   Genes: Cagra.12428s0015.1

20. 1 4 dihydroxy 2 naphthoyl CoA hydrolase x0, EC 3.1.2.28
   H2O + 1,4-Dihydroxy-2-naphthoyl-CoA => CoA + H+ + 1-4-Dihydroxy-2-naphthoate  (peroxisome_0)
   Genes: Cagra.2257s0001.1

21. solanesyl-diphosphate:4-hydroxybenzoate nonaprenyltransferase, EC 2.5.1.39
   4-Hydroxybenzoate + Solanesyl diphosphate => PPi + H+ + Nonaprenyl-4-hydroxybenzoate  (mitochondria_0)
   Genes: unknown gene

Subsystem: Ubiquinone and other terpenoid-quinone biosynthesis